Model Exported from COBRA Toolbox (emilpaulitz/PCM): MetaCyc:L-aspartate biosynthesis
Organism: an organism or community that the file does not name
4 reactions and 2 genes.

1. L-Aspartate:2-oxoglutarate aminotransferase (R00355_EXP_1), EC 2.6.1.1
   alpha-Ketoglutarate, 2-Oxoglutarate + Aspartate + 0.0205439 prot_G00609 → Glutamate + Oxaloacetate  (chloroplast)
   Genes: ATAre_1_2G21560

2. L-Aspartate:2-oxoglutarate aminotransferase (reversible) (R00355_REV_EXP_1), EC 2.6.1.1
   Glutamate + Oxaloacetate + 0.0205439 prot_G00609 → alpha-Ketoglutarate, 2-Oxoglutarate + Aspartate  (chloroplast)
   Genes: ATAre_1_2G21560

3. L-Aspartate:2-oxoglutarate aminotransferase (R00355_EXP_2), EC 2.6.1.1
   alpha-Ketoglutarate, 2-Oxoglutarate + Aspartate + 0.0206064 prot_G01147 → Glutamate + Oxaloacetate  (chloroplast)
   Genes: ATAre_1_4G38550

4. L-Aspartate:2-oxoglutarate aminotransferase (reversible) (R00355_REV_EXP_2), EC 2.6.1.1
   Glutamate + Oxaloacetate + 0.0206064 prot_G01147 → alpha-Ketoglutarate, 2-Oxoglutarate + Aspartate  (chloroplast)
   Genes: ATAre_1_4G38550